One subsystem of Path2Models BMID000000140356, a genome-scale metabolic model of Azospirillum lipoferum (strain 4B): 12 reactions and 18 genes.
The model assigns no subsystems; reactions are grouped by the KEGG pathway of their KEGG reaction, so a group may be only a fragment of its pathway. Arrows are two-way because the pipeline did not curate directions.

- H2O + Thiamine <=> H(+) + 4-amino-5-hydroxymethyl-2-methylpyrimidine + 5-(2-hydroxyethyl)-4-methylthiazole in the intracellular. Thiamin hydrolase (EC 3.5.99.2), encoded by AZOLI_p40372.
- 4-amino-5-hydroxymethyl-2-methylpyrimidine <=> 5-amino-1-(5-phosphonato-D-ribosyl)imidazol-3-ium in the intracellular. R03472, encoded by AZOLI_0384.
- H(+) + ADP + 4-amino-2-methyl-5-phosphonatomethylpyrimidine(2-) <=> ATP + 4-amino-5-hydroxymethyl-2-methylpyrimidine in the intracellular. ATP:4-amino-5-hydroxymethyl-2-methylpyrimidine 5-phosphotransferase (EC 2.7.1.49), encoded by AZOLI_p50062 or MetaCyc_GJAA_5746_MONOMER.
- H(+) + ADP + 4-methyl-5-(2-phosphonatooxyethyl)thiazole(2-) <=> ATP + 5-(2-hydroxyethyl)-4-methylthiazole in the intracellular. ATP:4-methyl-5-(2-hydroxyethyl)-thiazole 2-phosphotransferase (EC 2.7.1.50), encoded by MetaCyc_GJAA_749_MONOMER.
- 2-iminoacetate <=> glycine in the intracellular. glycine oxidase (EC 1.4.3.19), encoded by AZOLI_0320.
- L-cysteine zwitterion + [Enzyme]-cysteine <=> L-alanine zwitterion + [Enzyme]-S-sulfanylcysteine in the intracellular. L-cysteine:[ThiI] sulfurtransferase (EC 2.8.1.7), encoded by AZOLI_0544 or AZOLI_1976 or AZOLI_2317 or AZOLI_p30257 or AZOLI_p30438.
- 2-Methyl-4-amino-5-hydroxymethylpyrimidine diphosphate + ADP <=> ATP + 4-amino-2-methyl-5-phosphonatomethylpyrimidine(2-) in the intracellular. ATP:4-amino-2-methyl-5-phosphomethylpyrimidine phosphotransferase (EC 2.7.4.7), encoded by AZOLI_p50062 or MetaCyc_GJAA_5746_MONOMER.
- H(+) + 2-Methyl-4-amino-5-hydroxymethylpyrimidine diphosphate + 4-methyl-5-(2-phosphonatooxyethyl)thiazole(2-) <=> diphosphate(3-) + thiamine(1+) monophosphate(2-) in the intracellular. 2-methyl-4-amino-5-hydroxymethylpyrimidine-diphosphate:4-methyl-5-(2-phosphoethyl)-thiazole 2-methyl-4-aminopyridine-5-methenyltransferase (EC 2.5.1.3), encoded by AZOLI_0809 or AZOLI_p10289 or MetaCyc_GJAA_3210_MONOMER or MetaCyc_GJAA_749_MONOMER.
- ATP + thiamine(1+) monophosphate(2-) <=> ADP + Thiamine diphosphate in the intracellular. ATP:thiamin-phosphate phosphotransferase (EC 2.7.4.16), encoded by AZOLI_0867 or MetaCyc_GJAA_805_MONOMER.
- H2O + Thiamine diphosphate <=> H(+) + thiamine(1+) monophosphate(2-) + phosphate in the intracellular. Thiamin diphosphate phosphohydrolase (EC 3.6.1.15), encoded by AZOLI_0867.
- H(+) + pyruvate + D-glyceraldehyde 3-phosphate <=> CO(2) + 1-deoxy-D-xylulose 5-phosphate(2-) in the intracellular. 1-Deoxy-D-xylulose-5-phosphate pyruvate-lyase (carboxylating) (EC 2.2.1.7), encoded by AZOLI_p30184 or MetaCyc_GJAA_4696_MONOMER.
- 2-(2-carboxy-4-methylthiazol-5-yl)ethyl phosphate <=> (R,Z)- 2-(2-carboxy-4-methylthiazol-5(2H)-ylidene)ethyl phosphate in the intracellular. 2-(2-carboxy-4-methylthiazol-5-yl)ethyl phosphate isomerase (EC 5.3.99.10), no gene assigned.

Subsystem: Thiamine metabolism